One subsystem of Path2Models BMID000000141264, a genome-scale metabolic model of Acetobacter pasteurianus IFO 3283-12: 2 reactions and 1 gene.
The model assigns no subsystems; reactions are grouped by the KEGG pathway of their KEGG reaction, so a group may be only a fragment of its pathway. Arrows are two-way because the pipeline did not curate directions.

1. R07809_c, EC 3.2.1.52
   H2O + MNXM9280 <=> N-acetyl-D-galactosamine + MNXM9325  (intracellular)
   Genes: APA12_04270

2. R07810_c, EC 3.2.1.52
   H2O + MNXM7904 <=> N-acetyl-D-galactosamine + MNXM9325  (intracellular)
   Genes: APA12_04270

Subsystem: Glycosaminoglycan degradation